Roseburia_intestinalis_M50/1_SEED_model (LuisSoares/MMinte): Glutathione metabolism
Organism: Roseburia intestinalis M50/1
3 reactions and 6 genes.
The model file names no subsystems; reactions are grouped by the subsystem or pathway that their identifiers have in BiGG, VMH, KEGG or MetaCyc, so a group may be only a fragment of its pathway.

reaction | equation | compartment | EC | gene rule | PMID
L cysteinylglycine dipeptidase | H2O + Cys-Gly <=> Glycine + L-Cysteine | cytosol_0 | 3.4.11.1, 3.4.11.2, 3.4.11.23 | fig|657315.3.peg.2500 or fig|657315.3.peg.2754 | -
glutathione gamma glutamylaminopeptidase | Cys-Gly + L-Glutamate => H2O + GSH | cytosol_0 | 2.3.2.2, 3.4.19.13 | unknown gene | -
Thiosulfate:thiol sulfurtransferase | 2 GSH + H2S2O3 <=> H+ + Sulfite + Oxidized glutathione + H2S | cytosol_0 | 2.8.1.3 | fig|657315.3.peg.747 or fig|657315.3.peg.698 or fig|657315.3.peg.305 or fig|657315.3.peg.3021 | -